The Consensus Genome-Scale Metabolic Model of Yeast (hongzhonglu/digital_cell_course): Transport [c, ce]
Organism: Saccharomyces cerevisiae S288C
30 reactions and 5 genes.

1. (1->3)-beta-D-glucan transport (r_1543)
   (1->3)-beta-D-glucan [cell envelope] <=> (1->3)-beta-D-glucan [cytoplasm]

2. choline transport (r_1684)
   choline [cell envelope] <=> choline [cytoplasm]
   Genes: HNM1 [YGL077C] or PNS1 [YOR161C]

3. ATP transport, cytoplasm-cell envelope (r_3601)
   ATP [cytoplasm] <=> ATP [cell envelope]

4. ADP transport, cytoplasm-cell envelope (r_3602)
   ADP [cytoplasm] <=> ADP [cell envelope]

5. H+ transport, cytoplasm-cell envelope (r_3603)
   H+ [cytoplasm] <=> H+ [cell envelope]

6. phosphate transport, cytoplasm-cell envelope (r_3605)
   phosphate [cytoplasm] <=> phosphate [cell envelope]
   Genes: PHO87 [YCR037C] or PHO90 [YJL198W] or PHO84 [YML123C]

7. palmitate transport, cell envelope-cytoplasm (r_3608)
   palmitate [cell envelope] <=> palmitate [cytoplasm]

8. palmitoleate transport, cell envelope-cytoplasm (r_3609)
   palmitoleate [cell envelope] <=> palmitoleate [cytoplasm]

9. stearate transport, cell envelope-cytoplasm (r_3610)
   stearate [cell envelope] <=> stearate [cytoplasm]

10. oleate transport, cell envelope-cytoplasm (r_3611)
   oleate [cell envelope] <=> oleate [cytoplasm]

11. icosanoyl-CoA transport, cell envelope-cytoplasm (r_3612)
   icosanoyl-CoA [cell envelope] <=> icosanoyl-CoA [cytoplasm]

12. docosanoyl-CoA transport, cell envelope-cytoplasm (r_3613)
   docosanoyl-CoA [cell envelope] <=> docosanoyl-CoA [cytoplasm]

13. tetracosanoyl-CoA transport, cell envelope-cytoplasm (r_3614)
   tetracosanoyl-CoA [cell envelope] <=> tetracosanoyl-CoA [cytoplasm]

14. hexacosanoyl-CoA transport, cell envelope-cytoplasm (r_3615)
   hexacosanoyl-CoA [cell envelope] <=> hexacosanoyl-CoA [cytoplasm]

15. 1-phosphatidyl-1D-myo-inositol 4,5-bisphosphate (1-16:0, 2-16:1) transport, cell envelope-cytoplasm (r_3616)
   1-phosphatidyl-1D-myo-inositol 4,5-bisphosphate (1-16:0, 2-16:1) [cell envelope] <=> 1-phosphatidyl-1D-myo-inositol 4,5-bisphosphate (1-16:0, 2-16:1) [cytoplasm]

16. 1-phosphatidyl-1D-myo-inositol 4,5-bisphosphate (1-16:1, 2-16:1) transport, cell envelope-cytoplasm (r_3617)
   1-phosphatidyl-1D-myo-inositol 4,5-bisphosphate (1-16:1, 2-16:1) [cell envelope] <=> 1-phosphatidyl-1D-myo-inositol 4,5-bisphosphate (1-16:1, 2-16:1) [cytoplasm]

17. 1-phosphatidyl-1D-myo-inositol 4,5-bisphosphate (1-18:0, 2-16:1) transport, cell envelope-cytoplasm (r_3618)
   1-phosphatidyl-1D-myo-inositol 4,5-bisphosphate (1-18:0, 2-16:1) [cell envelope] <=> 1-phosphatidyl-1D-myo-inositol 4,5-bisphosphate (1-18:0, 2-16:1) [cytoplasm]

18. 1-phosphatidyl-1D-myo-inositol 4,5-bisphosphate (1-18:1, 2-16:1) transport, cell envelope-cytoplasm (r_3619)
   1-phosphatidyl-1D-myo-inositol 4,5-bisphosphate (1-18:1, 2-16:1) [cell envelope] <=> 1-phosphatidyl-1D-myo-inositol 4,5-bisphosphate (1-18:1, 2-16:1) [cytoplasm]

19. 1-phosphatidyl-1D-myo-inositol 4,5-bisphosphate (1-16:0, 2-18:1) transport, cell envelope-cytoplasm (r_3620)
   1-phosphatidyl-1D-myo-inositol 4,5-bisphosphate (1-16:0, 2-18:1) [cell envelope] <=> 1-phosphatidyl-1D-myo-inositol 4,5-bisphosphate (1-16:0, 2-18:1) [cytoplasm]

20. 1-phosphatidyl-1D-myo-inositol 4,5-bisphosphate (1-16:1, 2-18:1) transport, cell envelope-cytoplasm (r_3621)
   1-phosphatidyl-1D-myo-inositol 4,5-bisphosphate (1-16:1, 2-18:1) [cell envelope] <=> 1-phosphatidyl-1D-myo-inositol 4,5-bisphosphate (1-16:1, 2-18:1) [cytoplasm]

21. 1-phosphatidyl-1D-myo-inositol 4,5-bisphosphate (1-18:0, 2-18:1) transport, cell envelope-cytoplasm (r_3622)
   1-phosphatidyl-1D-myo-inositol 4,5-bisphosphate (1-18:0, 2-18:1) [cell envelope] <=> 1-phosphatidyl-1D-myo-inositol 4,5-bisphosphate (1-18:0, 2-18:1) [cytoplasm]

22. 1-phosphatidyl-1D-myo-inositol 4,5-bisphosphate (1-18:1, 2-18:1) transport, cell envelope-cytoplasm (r_3623)
   1-phosphatidyl-1D-myo-inositol 4,5-bisphosphate (1-18:1, 2-18:1) [cell envelope] <=> 1-phosphatidyl-1D-myo-inositol 4,5-bisphosphate (1-18:1, 2-18:1) [cytoplasm]

23. 1-phosphatidyl-1D-myo-inositol 4-phosphate (1-16:0, 2-16:1) transport, cell envelope-cytoplasm (r_3624)
   1-phosphatidyl-1D-myo-inositol 4-phosphate (1-16:0, 2-16:1) [cell envelope] <=> 1-phosphatidyl-1D-myo-inositol 4-phosphate (1-16:0, 2-16:1) [cytoplasm]

24. 1-phosphatidyl-1D-myo-inositol 4-phosphate (1-16:1, 2-16:1) transport, cell envelope-cytoplasm (r_3625)
   1-phosphatidyl-1D-myo-inositol 4-phosphate (1-16:1, 2-16:1) [cell envelope] <=> 1-phosphatidyl-1D-myo-inositol 4-phosphate (1-16:1, 2-16:1) [cytoplasm]

25. 1-phosphatidyl-1D-myo-inositol 4-phosphate (1-18:0, 2-16:1) transport, cell envelope-cytoplasm (r_3626)
   1-phosphatidyl-1D-myo-inositol 4-phosphate (1-18:0, 2-16:1) [cell envelope] <=> 1-phosphatidyl-1D-myo-inositol 4-phosphate (1-18:0, 2-16:1) [cytoplasm]

26. 1-phosphatidyl-1D-myo-inositol 4-phosphate (1-18:1, 2-16:1) transport, cell envelope-cytoplasm (r_3627)
   1-phosphatidyl-1D-myo-inositol 4-phosphate (1-18:1, 2-16:1) [cell envelope] <=> 1-phosphatidyl-1D-myo-inositol 4-phosphate (1-18:1, 2-16:1) [cytoplasm]

27. 1-phosphatidyl-1D-myo-inositol 4-phosphate (1-16:0, 2-18:1) transport, cell envelope-cytoplasm (r_3628)
   1-phosphatidyl-1D-myo-inositol 4-phosphate (1-16:0, 2-18:1) [cell envelope] <=> 1-phosphatidyl-1D-myo-inositol 4-phosphate (1-16:0, 2-18:1) [cytoplasm]

28. 1-phosphatidyl-1D-myo-inositol 4-phosphate (1-16:1, 2-18:1) transport, cell envelope-cytoplasm (r_3629)
   1-phosphatidyl-1D-myo-inositol 4-phosphate (1-16:1, 2-18:1) [cell envelope] <=> 1-phosphatidyl-1D-myo-inositol 4-phosphate (1-16:1, 2-18:1) [cytoplasm]

29. 1-phosphatidyl-1D-myo-inositol 4-phosphate (1-18:0, 2-18:1) transport, cell envelope-cytoplasm (r_3630)
   1-phosphatidyl-1D-myo-inositol 4-phosphate (1-18:0, 2-18:1) [cell envelope] <=> 1-phosphatidyl-1D-myo-inositol 4-phosphate (1-18:0, 2-18:1) [cytoplasm]

30. 1-phosphatidyl-1D-myo-inositol 4-phosphate (1-18:1, 2-18:1) transport, cell envelope-cytoplasm (r_3631)
   1-phosphatidyl-1D-myo-inositol 4-phosphate (1-18:1, 2-18:1) [cell envelope] <=> 1-phosphatidyl-1D-myo-inositol 4-phosphate (1-18:1, 2-18:1) [cytoplasm]

Genes: HNM1, PNS1, PHO87, PHO90, PHO84